Chloroalkane and chloroalkene degradation in an organism or community that the file does not name
Subsystem of S51_minglc_871_04-11-2021 (andreas-wagner-uzh/community-assembly-2022), a genome-scale metabolic model of an organism or community that the file does not name. It holds 3 reactions.
The model file names no subsystems; reactions are grouped by the subsystem or pathway that their identifiers have in BiGG, VMH, KEGG or MetaCyc, so a group may be only a fragment of its pathway.

1. rxn04782
   3-Oxopropanoate -> CO2 + Acetaldehyde  (cytosol)

2. Formaldehyde:formaldehyde oxidoreductase
   H2O + 2 Formaldehyde <-> for + meoh  (cytosol)

3. rxn03653
   NAD + CoA + Ethylene oxide -> NADH + Acetyl-CoA + H+  (cytosol)